Pentose phosphate pathway in Pseudomonas aeruginosa (strain PA7)
Subsystem of Path2Models BMID000000141162, a genome-scale metabolic model of Pseudomonas aeruginosa (strain PA7). It holds 33 reactions and 46 genes.
The model assigns no subsystems; reactions are grouped by the KEGG pathway of their KEGG reaction, so a group may be only a fragment of its pathway. Arrows are two-way because the pipeline did not curate directions.

1. D-fructose-1,6-bisphosphate D-glyceraldehyde-3-phosphate-lyase (glycerone-phosphate-forming) (MNXR2184_i), EC 4.1.2.13
   D-fructofuranose 1,6-bisphosphate(4-) <=> D-glyceraldehyde 3-phosphate + glycerone phosphate  (intracellular)
   Genes: PSPA7_0658 or MetaCyc_GHMY_2001_MONOMER or MetaCyc_GHMY_658_MONOMER

2. D-glyceraldehyde 3-phosphate:NADP+ oxidoreductase (MNXR6972_i), EC 1.2.1.9
   H2O + NADP(+) + D-glyceraldehyde 3-phosphate <=> 2 H(+) + 3-phospho-D-glycerate + NADPH  (intracellular)
   Genes: PSPA7_2936 or MetaCyc_GHMY_2158_MONOMER or MetaCyc_GHMY_2936_MONOMER

3. 2-dehydro-3-deoxy-D-gluconate-6-phosphate D-glyceraldehyde-3-phosphate-lyase (MNXR1488_i), EC 4.1.2.-, 4.1.2.14
   pyruvate + D-glyceraldehyde 3-phosphate <=> 2-dehydro-3-deoxy-6-phosphonato-D-gluconate(3-)  (intracellular)
   Genes: PSPA7_1949 or PSPA7_2001 or MetaCyc_GHMY_1949_MONOMER

4. 6-Phospho-D-gluconate hydro-lyase(2-dehydro-3-deoxy-6-phospho-D-gluconate-forming) (MNXR1874_i), EC 4.2.1.12
   H2O + 2-dehydro-3-deoxy-6-phosphonato-D-gluconate(3-) <=> 6-phosphonatooxy-D-gluconate  (intracellular)
   Genes: PSPA7_1934 or MetaCyc_GHMY_1934_MONOMER

5. 6-Phospho-2-dehydro-D-gluconate:NAD+ 2-oxidoreductase (MNXR14937_i), EC 1.1.1.43
   H(+) + NADH(2-) + 6-phospho-2-dehydro-D-gluconate(3-) <=> 6-phosphonatooxy-D-gluconate + NAD(+)  (intracellular)
   Genes: PSPA7_2977

6. 6-phospho-D-gluconate:NADP+ 2-oxidoreductase (MNXR4191_i), EC 1.1.1.43
   H(+) + 6-phospho-2-dehydro-D-gluconate(3-) + NADPH <=> 6-phosphonatooxy-D-gluconate + NADP(+)  (intracellular)
   Genes: PSPA7_2977 or MetaCyc_GHMY_2975_MONOMER

7. 6-Phospho-D-glucono-1,5-lactone lactonohydrolase (MNXR4190_i), EC 3.1.1.31
   H2O + 6-O-phosphono-D-glucono-1,5-lactone <=> H(+) + 6-phosphonatooxy-D-gluconate  (intracellular)
   Genes: PSPA7_1948 or MetaCyc_GHMY_1948_MONOMER

8. ATP:D-Gluconate 6-phosphotransferase (MNXR2794_i), EC 2.7.1.12
   H(+) + 6-phosphonatooxy-D-gluconate + ADP <=> ATP + D-gluconate  (intracellular)
   Genes: PSPA7_2939 or MetaCyc_GHMY_2939_MONOMER

9. D-Gluconate:(acceptor) 2-oxidoreductase (MNXR59281_i), EC 1.1.99.3
   H(+) + D-gluconate + FAD <=> H(+) + FADH2 + 2-dehydro-D-gluconate  (intracellular)
   Genes: PSPA7_2975 or PSPA7_2976 or PSPA7_1209

10. ATP:2-dehydro-D-gluconate 6-phosphate (MNXR8260_i), EC 2.7.1.13
   H(+) + 6-phospho-2-dehydro-D-gluconate(3-) + ADP <=> ATP + 2-dehydro-D-gluconate  (intracellular)
   Genes: PSPA7_2979 or MetaCyc_GHMY_2979_MONOMER

11. D-gluconate:NADP+ 2-oxidoreductase (MNXR6884_i), EC 1.1.1.215
   H(+) + 2-dehydro-D-gluconate + NADPH <=> D-gluconate + NADP(+)  (intracellular)
   Genes: PSPA7_1209 or PSPA7_2975 or PSPA7_2976

12. D-Glucono-1,5-lactone lactonohydrolase (MNXR5689_i), EC 3.1.1.17
   H2O + D-glucono-1,5-lactone <=> H(+) + D-gluconate  (intracellular)

13. D-glucose-6-phosphate:NADP+ 1-oxidoreductase (MNXR2456_i), EC 1.1.1.49
   H(+) + 6-O-phosphono-D-glucono-1,5-lactone + NADPH <=> NADP(+) + beta-D-glucose 6-phosphate(2-)  (intracellular)
   Genes: PSPA7_1947 or PSPA7_6228 or MetaCyc_GHMY_1947_MONOMER or MetaCyc_GHMY_6226_MONOMER

14. alpha-D-Glucose 6-phosphate ketol-isomerase (MNXR6501_i), EC 5.1.3.15, 5.3.1.9
   alpha-D-glucose 6-phosphate(2-) <=> beta-D-glucose 6-phosphate(2-)  (intracellular)
   Genes: PSPA7_5449 or PSPA7_6210

15. 6-phospho-D-gluconate:NADP+ 2-oxidoreductase (decarboxylating) (MNXR2793_i), EC 1.1.1.-, 1.1.1.44
   CO(2) + D-ribulose 5-phosphate(2-) + NADPH <=> 6-phosphonatooxy-D-gluconate + NADP(+)  (intracellular)

16. beta-D-Glucose:NADP+ 1-oxoreductase (MNXR6068_i), EC 1.1.1.119, 1.1.1.47
   H(+) + D-glucono-1,5-lactone + NADPH <=> beta-D-glucose + NADP(+)  (intracellular)
   Genes: MetaCyc_GHMY_2951_MONOMER

17. ATP:2-dehydro-3-deoxy-D-gluconate 6-phosphotransferase (MNXR1485_i), EC 2.7.1.45
   H(+) + 2-dehydro-3-deoxy-6-phosphonato-D-gluconate(3-) + ADP <=> ATP + 2-dehydro-3-deoxy-D-gluconate  (intracellular)
   Genes: MetaCyc_GHMY_2979_MONOMER

18. Sedoheptulose-7-phosphate:D-glyceraldehyde-3-phosphate glycolaldehyde transferase (MNXR56324_i), EC 2.2.1.1
   sedoheptulose 7-phosphate(2-) + D-glyceraldehyde 3-phosphate <=> D-xylulose 5-phosphate(2-) + D-ribose 5-phosphate  (intracellular)
   Genes: PSPA7_0651 or MetaCyc_GHMY_651_MONOMER

19. ATP:D-ribose-5-phosphate diphosphotransferase (MNXR55861_i), EC 2.7.6.1
   H(+) + AMP + 5-phosphoribosyl diphosphate <=> ATP + D-ribose 5-phosphate  (intracellular)
   Genes: PSPA7_5320 or MetaCyc_GHMY_5319_MONOMER

20. ATP:D-ribose 5-phosphotransferase (MNXR57089_i), EC 2.7.1.15
   H(+) + ADP + D-ribose 5-phosphate <=> ATP + beta-D-ribose  (intracellular)
   Genes: PSPA7_3342

21. D-ribose-5-phosphate aldose-ketose-isomerase (MNXR55894_i), EC 5.3.1.20, 5.3.1.6
   D-ribulose 5-phosphate(2-) <=> D-ribose 5-phosphate  (intracellular)
   Genes: PSPA7_0422 or MetaCyc_GHMY_422_MONOMER

22. D-Ribose 1,5-phosphomutase (MNXR55844_i), EC 5.4.2.2, 5.4.2.7
   alpha-D-ribose 1-phosphate(2-) <=> D-ribose 5-phosphate  (intracellular)
   Genes: PSPA7_6098

23. D-Ribulose-5-phosphate 3-epimerase (MNXR4653_i), EC 5.1.3.1
   D-xylulose 5-phosphate(2-) <=> D-ribulose 5-phosphate(2-)  (intracellular)
   Genes: PSPA7_0751 or MetaCyc_GHMY_751_MONOMER

24. D-Fructose 6-phosphate:D-glyceraldehyde-3-phosphate glycolaldehyde transferase (MNXR35646_i), EC 2.2.1.1
   D-xylulose 5-phosphate(2-) + D-erythrose 4-phosphate(2-) <=> D-glyceraldehyde 3-phosphate + beta-D-fructofuranose 6-phosphate(2-)  (intracellular)
   Genes: PSPA7_0651 or MetaCyc_GHMY_651_MONOMER

25. sedoheptulose-7-phosphate:D-glyceraldehyde-3-phosphate glyceronetransferase (MNXR35645_i), EC 2.2.1.2
   D-erythrose 4-phosphate(2-) + beta-D-fructofuranose 6-phosphate(2-) <=> sedoheptulose 7-phosphate(2-) + D-glyceraldehyde 3-phosphate  (intracellular)
   Genes: PSPA7_2361 or MetaCyc_GHMY_2361_MONOMER

26. D-Fructose-1,6-bisphosphate 1-phosphohydrolase (MNXR39683_i), EC 3.1.3.11
   H2O + D-fructofuranose 1,6-bisphosphate(4-) <=> beta-D-fructofuranose 6-phosphate(2-) + phosphate  (intracellular)
   Genes: PSPA7_5843 or MetaCyc_GHMY_5842_MONOMER

27. alpha-D-Glucose 6-phosphate ketol-isomerase (MNXR35757_i), EC 5.3.1.9
   beta-D-fructofuranose 6-phosphate(2-) <=> alpha-D-glucose 6-phosphate(2-)  (intracellular)
   Genes: PSPA7_5449 or MetaCyc_GHMY_5448_MONOMER

28. ATP:D-fructose-6-phosphate 1-phosphotransferase (MNXR39694_i), EC 2.7.1.11
   H(+) + D-fructofuranose 1,6-bisphosphate(4-) + ADP <=> ATP + beta-D-fructofuranose 6-phosphate(2-)  (intracellular)
   Genes: PSPA7_5843

29. ADP:D-fructose-6-phosphate 1-phosphotransferase (MNXR39702_i), EC 2.7.1.146
   H(+) + AMP + D-fructofuranose 1,6-bisphosphate(4-) <=> ADP + beta-D-fructofuranose 6-phosphate(2-)  (intracellular)
   Genes: PSPA7_5843

30. ATP:ribose-1,5-bisphosphate phosphotransferase (MNXR55872_i), EC 2.7.4.23
   5-phosphoribosyl diphosphate + ADP <=> ATP + alpha-D-ribose 1,5-bisphosphate  (intracellular)
   Genes: PSPA7_1756

31. R02750 (MNXR34453_i), EC 2.7.1.15
   H(+) + 2-deoxy-D-ribofuranose 5-phosphate(2-) + ADP <=> ATP + Deoxyribose  (intracellular)
   Genes: PSPA7_3342

32. D-glucose:ubiquinone oxidoreductase (MNXR36337_i), EC 1.1.5.2
   D-glucono-1,5-lactone + Ubiquinol <=> D-glucopyranose + Ubiquinone  (intracellular)
   Genes: PSPA7_2951

33. D-glucose:acceptor 1-oxidoreductase (MNXR56635_i), EC 1.1.99.10, 1.1.99.35
   AH2 + D-glucono-1,5-lactone <=> D-glucopyranose + an oxidized electron acceptor  (intracellular)
   Genes: PSPA7_2951 or MetaCyc_GHMY_2951_MONOMER

Genes: PSPA7_0658, MetaCyc_GHMY_2001_MONOMER, MetaCyc_GHMY_658_MONOMER, PSPA7_5843, MetaCyc_GHMY_5842_MONOMER, PSPA7_5449, MetaCyc_GHMY_5448_MONOMER, PSPA7_6210, PSPA7_2936, MetaCyc_GHMY_2158_MONOMER, MetaCyc_GHMY_2936_MONOMER, PSPA7_1756, PSPA7_1949, PSPA7_2001, MetaCyc_GHMY_1949_MONOMER, PSPA7_3342, PSPA7_5320, MetaCyc_GHMY_5319_MONOMER, PSPA7_0651, MetaCyc_GHMY_651_MONOMER, PSPA7_0422, MetaCyc_GHMY_422_MONOMER, PSPA7_0751, MetaCyc_GHMY_751_MONOMER, PSPA7_2977, MetaCyc_GHMY_2975_MONOMER, PSPA7_2979, MetaCyc_GHMY_2979_MONOMER, PSPA7_1948, MetaCyc_GHMY_1948_MONOMER, PSPA7_1947, PSPA7_6228, MetaCyc_GHMY_1947_MONOMER, MetaCyc_GHMY_6226_MONOMER, PSPA7_1934, MetaCyc_GHMY_1934_MONOMER, PSPA7_2939, MetaCyc_GHMY_2939_MONOMER, PSPA7_2951, PSPA7_2975, PSPA7_2976, PSPA7_1209, PSPA7_2361, MetaCyc_GHMY_2361_MONOMER, PSPA7_6098, MetaCyc_GHMY_2951_MONOMER